Starch and sucrose metabolism in an organism or community that the file does not name
Subsystem of Salmonella_SEED_model (hariszaf/Salmonella-infantis-GEM), a genome-scale metabolic model of an organism or community that the file does not name. It holds 11 reactions and 10 genes.
The model file names no subsystems; reactions are grouped by the subsystem or pathway that their identifiers have in BiGG, VMH, KEGG or MetaCyc, so a group may be only a fragment of its pathway.

reaction | equation | compartment | EC | gene rule | PMID
rxn00022_c0: maltose glucohydrolase | H2O + Maltose => 2 D-Glucose | cytosol_0 | 3.2.1.20 | fig|6666666.963724.peg.204 | -
rxn08127_c0: Amylomaltase (maltotetraose) | Maltose + Maltotetraose <=> D-Glucose + Maltopentaose | cytosol_0 | 2.4.1.25, 2.4.1.8, 3.2.1.20 | fig|6666666.963724.peg.976 | -
rxn08128_c0: Amylomaltase (maltopentaose) | Maltose + Maltopentaose <=> D-Glucose + Maltohexaose | cytosol_0 | 2.4.1.25, 2.4.1.8, 3.2.1.20 | fig|6666666.963724.peg.976 | -
rxn00606_c0: alpha,alpha-Trehalose-6-phosphate phosphoglucohydrolase | H2O + Trehalose 6-phosphate <=> D-Glucose + D-glucose-6-phosphate | cytosol_0 | 3.2.1.122, 3.2.1.93 | fig|6666666.963724.peg.4182 | -
rxn08126_c0: Amylomaltase (maltotriose) | Maltose + Amylotriose <=> D-Glucose + Maltotetraose | cytosol_0 | 2.4.1.25, 2.4.1.8, 3.2.1.20 | fig|6666666.963724.peg.976 | -
rxn00007_c0: alpha,alpha-Trehalose glucohydrolase | H2O + TRHL <=> 2 D-Glucose | cytosol_0 | 3.2.1.28 | (fig|6666666.963724.peg.4422 or fig|6666666.963724.peg.1546) or fig|6666666.963724.peg.1546 | -
rxn00695_c0: ATP alpha D glucose 1 phosphate adenylyltransferase | ATP + Glucose-1-phosphate <=> PPi + ADPglucose | cytosol_0 | 2.7.7.27 | fig|6666666.963724.peg.992 and unknown gene | -
rxn00020_c0: cellobiose glucohydrolase | H2O + CELB => 2 beta-D-Glucose | cytosol_0 | 3.2.1.21 | fig|6666666.963724.peg.2186 | -
rxn02004_c0: Trehalose-6-phosphate phosphohydrolase | H2O + Trehalose 6-phosphate => Phosphate + TRHL | cytosol_0 | 3.1.3.12 | fig|6666666.963724.peg.1480 | -
rxn01215_c0: 3 phospho D glyceroyl phosphate alpha D glucose 1 phosphate 6 phosphotransferase | H+ + Glucose-1-phosphate + 1,3-Bisphospho-D-glycerate <=> 3-Phosphoglycerate + alpha-D-glucose-1,6-biphosphate | cytosol_0 | 2.7.1.106 | fig|6666666.963724.peg.3349 | -
rxn00700_c0: GTP:alpha-D-glucose-1-phosphate guanylyltransferase | GTP + Glucose-1-phosphate <=> PPi + GDP-glucose | cytosol_0 | 2.7.7.34 | fig|6666666.963724.peg.1893 | -